EMBL GEMs Campylobacter jejuni subsp jejuni NCTC 11168 ATCC 700819: Valine, leucine, and isoleucine metabolism
Organism: Campylobacter jejuni subsp jejuni NCTC 11168 ATCC 700819
15 reactions and 11 genes.
The model file names no subsystems; reactions are grouped by the subsystem or pathway that their identifiers have in BiGG, VMH, KEGG or MetaCyc, so a group may be only a fragment of its pathway.

1. Acetolactate synthase, EC 2.2.1.6
   H+ + 2 Pyruvate → (S)-2-Acetolactate + CO2  (cytosol)
   Genes: YP_002344004.1 and YP_002344005.1

2. Ketol-acid reductoisomerase (2,3-dihydroxy-3-methylbutanoate), EC 1.1.1.86
   (R)-2,3-Dihydroxy-3-methylbutanoate + Nicotinamide adenine dinucleotide phosphate ⇌ (S)-2-Acetolactate + H+ + Nicotinamide adenine dinucleotide phosphate - reduced  (cytosol)
   Genes: YP_002344061.1

3. Dihydroxy-acid dehydratase (2,3-dihydroxy-3-methylbutanoate), EC 4.2.1.9
   (R)-2,3-Dihydroxy-3-methylbutanoate → 3-Methyl-2-oxobutanoate + H2O  (cytosol)
   Genes: YP_002343485.1

4. 2-isopropylmalate synthase, EC 2.3.3.13
   3-Methyl-2-oxobutanoate + Acetyl-CoA + H2O → 3-Carboxy-3-hydroxy-4-methylpentanoate + Coenzyme A + H+  (cytosol)
   Genes: YP_002345085.1

5. 2-isopropylmalate hydratase, EC 4.2.1.33
   2-Isopropylmaleate + H2O ⇌ 3-Carboxy-3-hydroxy-4-methylpentanoate  (cytosol)
   Genes: YP_002345082.1 and YP_002345083.1

6. Valine transaminase, EC 2.6.1.6
   2-Oxoglutarate + L-Valine ⇌ 3-Methyl-2-oxobutanoate + L-Glutamate  (cytosol)
   Genes: YP_002343711.1

7. Isoleucine transaminase, EC 2.6.1.42
   2-Oxoglutarate + L-Isoleucine ⇌ (S)-3-Methyl-2-oxopentanoate + L-Glutamate  (cytosol)
   Genes: YP_002343711.1

8. Leucine transaminase (irreversible), EC 2.6.1.67
   4-Methyl-2-oxopentanoate + L-Glutamate → 2-Oxoglutarate + L-Leucine  (cytosol)
   Genes: YP_002343711.1

9. 3-isopropylmalate dehydrogenase, EC 1.1.1.85
   3-Carboxy-2-hydroxy-4-methylpentanoate + Nicotinamide adenine dinucleotide → 3-Carboxy-4-methyl-2-oxopentanoate + H+ + Nicotinamide adenine dinucleotide - reduced  (cytosol)
   Genes: YP_002345084.1

10. 2-Oxo-4-methyl-3-carboxypentanoate decarboxylation, EC 1.1.1.85
   3-Carboxy-4-methyl-2-oxopentanoate + H+ → 4-Methyl-2-oxopentanoate + CO2  (cytosol)
   Genes: YP_002345084.1 (can also be spontaneous)

11. 3-isopropylmalate dehydratase, EC 4.2.1.33
   3-Carboxy-2-hydroxy-4-methylpentanoate ⇌ 2-Isopropylmaleate + H2O  (cytosol)
   Genes: YP_002345082.1 and YP_002345083.1

12. L-threonine deaminase, EC 4.3.1.19
   L-Threonine → 2-Oxobutanoate + Ammonium  (cytosol)
   Genes: YP_002344235.1 or YP_002344993.1

13. 2-aceto-2-hydroxybutanoate synthase, EC 2.2.1.6
   2-Oxobutanoate + H+ + Pyruvate → (S)-2-Aceto-2-hydroxybutanoate + CO2  (cytosol)
   Genes: YP_002344004.1 and YP_002344005.1

14. Ketol-acid reductoisomerase (2-Acetolactate), EC 1.1.1.86
   (S)-2-Aceto-2-hydroxybutanoate + H+ + Nicotinamide adenine dinucleotide phosphate - reduced ⇌ (R)-2,3-Dihydroxy-3-methylpentanoate + Nicotinamide adenine dinucleotide phosphate  (cytosol)
   Genes: YP_002344061.1

15. Dihydroxy-acid dehydratase (2,3-dihydroxy-3-methylpentanoate), EC 4.2.1.9
   (R)-2,3-Dihydroxy-3-methylpentanoate → (S)-3-Methyl-2-oxopentanoate + H2O  (cytosol)
   Genes: YP_002343485.1

Genes: YP_002344004.1, YP_002344005.1, YP_002343485.1, YP_002343711.1, YP_002345084.1, YP_002345082.1, YP_002345083.1, YP_002345085.1, YP_002344061.1, YP_002344235.1, YP_002344993.1